Valine, leucine and isoleucine degradation in an organism or community that the file does not name
Subsystem of SRR9219822.asm1 (Gibbons-Lab/2021_microbiome_course_data), a genome-scale metabolic model of an organism or community that the file does not name. It holds 12 reactions and 17 genes.
The model file names no subsystems; reactions are grouped by the subsystem or pathway that their identifiers have in BiGG, VMH, KEGG or MetaCyc, so a group may be only a fragment of its pathway.

1. Methylcrotonoyl-CoA carboxylase (MCCC), EC 6.4.1.4
   3-Methylbut-2-enoyl-CoA + ATP + Bicarbonate → 3-Methylglutaconyl-CoA + ADP + H+ + Phosphate  (cytosol)
   Genes: k141_178_19

2. Methylglutaconyl-CoA hydratase (MGCH), EC 4.2.1.18
   3-Methylglutaconyl-CoA + H2O ⇌ Hydroxymethylglutaryl CoA  (cytosol)
   Genes: k141_133_5 or k141_139_78

3. MCTC_1
   3-Methylbut-2-enoyl-CoA + ATP + Bicarbonate → 3-Methylglutaconyl-CoA + ADP + Phosphate + H+  (cytosol)
   Genes: k141_84_61

4. 2-oxoisovalerate dehydrogenase (acylating; 4-methyl-2-oxopentaoate) (OIVD1r), EC 1.2.1.25
   4-Methyl-2-oxopentanoate + CoA + NAD+ ⇌ CO2 + Isovaleryl-CoA + NADH  (cytosol)
   Genes: (k141_172_3 and k141_229_28) or (k141_172_3 and k141_297_22) or (k141_297_21 and k141_297_22)

5. 2-oxoisovalerate dehydrogenase (acylating; 3-methyl-2-oxobutanoate) (OIVD2), EC 1.2.1.25
   3-Methyl-2-oxobutanoate + CoA + NAD+ → CO2 + Isobutyryl-CoA + NADH  (cytosol)
   Genes: (k141_172_3 and k141_229_28) or (k141_172_3 and k141_297_22) or (k141_297_21 and k141_297_22)

6. R02661 (FADE233)
   FAD + Isobutyryl-CoA ⇌ 2-Methylprop-2-enoyl-CoA + FADH2  (cytosol)
   Genes: k141_239_1

7. 3-hydroxyacyl-CoA dehydratase (3-hydroxyisobutyryl-CoA) (mitochondria) (ECOAH12), EC 4.2.1.17
   2-Methylprop-2-enoyl-CoA + H2O → (S)-3-Hydroxyisobutyryl-CoA  (cytosol)
   Genes: k141_133_5 or k141_139_78 or k141_306_75

8. 2-oxoisovalerate dehydrogenase (acylating; 3-methyl-2-oxopentanoate) (OIVD3), EC 1.2.1.25
   (S)-3-Methyl-2-oxopentanoate + CoA + NAD+ → 2-Methylbutanoyl-CoA + CO2 + NADH  (cytosol)
   Genes: (k141_172_3 and k141_229_28) or (k141_172_3 and k141_297_22) or (k141_297_21 and k141_297_22)

9. 2-oxoisovalerate dehydrogenase (acylating; 3-methyl-2-oxopentanoate) (ACOADH1), EC 1.3.99.3
   2-Methylbutanoyl-CoA + FAD → Trans-2-Methylbut-2-enoyl-CoA + FADH2  (cytosol)
   Genes: k141_239_1

10. 2 Methylprop 2 enoyl CoA  2 Methylbut 2 enoyl CoA (ECOAH9ir), EC 4.2.1.17
   Trans-2-Methylbut-2-enoyl-CoA + H2O → (S)-3-Hydroxy-2-methylbutyryl-CoA  (cytosol)
   Genes: k141_133_5 or k141_139_78 or k141_23_6 or k141_306_75

11. 3 hydroxyacyl CoA dehydrogenase  2 Methylacetoacetyl CoA (HACD9), EC 1.1.1.178, 1.1.1.35
   (S)-3-Hydroxy-2-methylbutyryl-CoA + NAD+ ⇌ 2-Methyl-3-acetoacetyl-CoA + H+ + NADH  (cytosol)
   Genes: k141_227_7 or k141_57_1 or k141_84_91

12. 2-Methylacetyl-CoA thiolase (MACCOAT), EC 2.3.1.16, 2.3.1.9
   2-Methyl-3-acetoacetyl-CoA + CoA → Acetyl-CoA + Propanoyl-CoA  (cytosol)
   Genes: k141_139_34 or k141_144_69 or k141_84_90

Genes: k141_239_1, k141_133_5, k141_139_78, k141_306_75, k141_23_6, k141_227_7, k141_57_1, k141_84_91, k141_139_34, k141_144_69, k141_84_90, k141_178_19, k141_84_61, k141_172_3, k141_229_28, k141_297_22, k141_297_21